D-Alanine metabolism in Helcococcus kunzii
Subsystem of 40091.23 (emmamglass/PATHGENN), a genome-scale metabolic model of Helcococcus kunzii. It holds 3 reactions and 8 genes.
The model file names no subsystems; reactions are grouped by the subsystem or pathway that their identifiers have in BiGG, VMH, KEGG or MetaCyc, so a group may be only a fragment of its pathway.
Gene identifiers with a prefix, such as apr:Apre_0975, appear to be sequence matches in KEGG and can belong to other species.

reaction | equation | compartment | EC | gene rule | PMID
rxn38030_c: ALAR | L-Alanine <=> D-Alanine | cytosol | 5.1.1.1 | apr:Apre_0975 or bcu:BCAH820_2110 or rrs:RoseRS_2559 | -
rxn06227_c: D-Alanine:poly(ribitol phosphate) ligase (AMP-forming) | D-Alanine + (Ribitol phosphate)n + ATP <=> O-D-Alanyl-poly(ribitol phosphate) + PPi + AMP + H+ | cytosol | 6.1.1.13 | rob:CK5_31180 or ral:Rumal_1038 or rch:RUM_05260 or rch:RUM_05280 | -
rxn38070_c: ALAALAr | ATP + 2 D-Alanine => ADP + Phosphate + H+ + Ala-Ala | cytosol | 6.3.2.4 | apr:Apre_0437 | -